L_lactis_NZ9000 (DriesClose/Validation-PaRMMoSaHN): linustatin bioactivation
Organism: an organism or community that the file does not name
15 reactions and 7 genes.

1. cellobiose glucohydrolase (rxn00020_c0), EC 3.2.1.21
   H2O + CELB => 2 beta-D-Glucose  (cytosol)
   Genes: KDHFCO_01005 or KDHFCO_02295 or KDHFCO_03965 or KDHFCO_05495 or KDHFCO_07585 or KDHFCO_07590 or KDHFCO_09030

2. cellobiose glucohydrolase (rxn00222_c0), EC 3.2.1.21
   H2O + CELB => 2 D-Glucose  (cytosol)
   Genes: KDHFCO_01005 or KDHFCO_02295 or KDHFCO_03965 or KDHFCO_05495 or KDHFCO_07585 or KDHFCO_07590 or KDHFCO_09030

3. beta-glucosidase (methyl-alpha-D-glucoside) (rxn09978_c0), EC 3.2.1.21
   H2O + alpha-Methyl-D-glucoside <=> D-Glucose + Methanol  (cytosol)
   Genes: KDHFCO_01005 or KDHFCO_02295 or KDHFCO_03965 or KDHFCO_05495 or KDHFCO_07585 or KDHFCO_07590 or KDHFCO_09030

4. beta-glucosidase (rxn09979_c0), EC 3.2.1.21
   H2O + beta-Methylglucoside <=> D-Glucose + Methanol  (cytosol)
   Genes: KDHFCO_01005 or KDHFCO_02295 or KDHFCO_03965 or KDHFCO_05495 or KDHFCO_07585 or KDHFCO_07590 or KDHFCO_09030

5. beta-D-Glucosyl-2-coumarinate glucohydrolase (rxn03402_c0), EC 3.2.1.21
   H2O + beta-D-Glucosyl-2-coumarinate => D-Glucose + 2-Coumarinate  (cytosol)
   Genes: KDHFCO_01005 or KDHFCO_02295 or KDHFCO_03965 or KDHFCO_05495 or KDHFCO_07585 or KDHFCO_07590 or KDHFCO_09030

6. D-Glucoside glucohydrolase (rxn06403_c0), EC 3.2.1.21
   H2O + D-Glucoside => D-Glucose + ROH  (cytosol)
   Genes: KDHFCO_01005 or KDHFCO_02295 or KDHFCO_03965 or KDHFCO_05495 or KDHFCO_07585 or KDHFCO_07590 or KDHFCO_09030

7. Cyanoglycoside glucohydrolase (rxn06823_c0), EC 3.2.1.21
   H2O + Cyanoglycoside => D-Glucose + Cyanohydrin  (cytosol)
   Genes: KDHFCO_01005 or KDHFCO_02295 or KDHFCO_03965 or KDHFCO_05495 or KDHFCO_07585 or KDHFCO_07590 or KDHFCO_09030
   KEGG R04949; MetaNetX MNXR109242

8. cellobiose glucohydrolase (rxn15007_c0), EC 3.2.1.21
   H2O + beta-Cellobiose => 2 beta-D-Glucose  (cytosol)
   Genes: KDHFCO_01005 or KDHFCO_02295 or KDHFCO_03965 or KDHFCO_05495 or KDHFCO_07585 or KDHFCO_07590 or KDHFCO_09030

9. cellobiose glucohydrolase (rxn15033_c0), EC 3.2.1.21
   H2O + alpha-Cellobiose => 2 ALPHA-D-GLUCOSE  (cytosol)
   Genes: KDHFCO_01005 or KDHFCO_02295 or KDHFCO_03965 or KDHFCO_05495 or KDHFCO_07585 or KDHFCO_07590 or KDHFCO_09030

10. Cyanoglycoside glucohydrolase (rxn15501_c0), EC 3.2.1.21
   H2O + Cyanoglycoside => beta-D-Glucose + Cyanohydrin  (cytosol)
   Genes: KDHFCO_01005 or KDHFCO_02295 or KDHFCO_03965 or KDHFCO_05495 or KDHFCO_07585 or KDHFCO_07590 or KDHFCO_09030

11. Cyanoglycoside glucohydrolase (rxn15502_c0), EC 3.2.1.21
   H2O + Cyanoglycoside => Cyanohydrin + ALPHA-D-GLUCOSE  (cytosol)
   Genes: KDHFCO_01005 or KDHFCO_02295 or KDHFCO_03965 or KDHFCO_05495 or KDHFCO_07585 or KDHFCO_07590 or KDHFCO_09030

12. beta-D-Glucosyl-2-coumarinate glucohydrolase (rxn15505_c0), EC 3.2.1.21
   H2O + beta-D-Glucosyl-2-coumarinate => beta-D-Glucose + 2-Coumarinate  (cytosol)
   Genes: KDHFCO_01005 or KDHFCO_02295 or KDHFCO_03965 or KDHFCO_05495 or KDHFCO_07585 or KDHFCO_07590 or KDHFCO_09030

13. beta-D-Glucosyl-2-coumarinate glucohydrolase (rxn15506_c0), EC 3.2.1.21
   H2O + beta-D-Glucosyl-2-coumarinate => 2-Coumarinate + ALPHA-D-GLUCOSE  (cytosol)
   Genes: KDHFCO_01005 or KDHFCO_02295 or KDHFCO_03965 or KDHFCO_05495 or KDHFCO_07585 or KDHFCO_07590 or KDHFCO_09030

14. 1,4-beta-D-Glucan glucohydrolase (rxn15575_c0), EC 3.2.1.21
   H2O + Cellulose => beta-D-Glucose  (cytosol)
   Genes: KDHFCO_01005 or KDHFCO_02295 or KDHFCO_03965 or KDHFCO_05495 or KDHFCO_07585 or KDHFCO_07590 or KDHFCO_09030

15. Extracellular cellulose degradation (rxn90112_c0), EC 3.2.1.21
   499 H2O + Cellulose-e0 => 500 D-Glucose  (extracellular space)
   Genes: KDHFCO_01005 or KDHFCO_02295 or KDHFCO_03965 or KDHFCO_05495 or KDHFCO_07585 or KDHFCO_07590 or KDHFCO_09030

Genes: KDHFCO_01005, KDHFCO_02295, KDHFCO_03965, KDHFCO_05495, KDHFCO_07585, KDHFCO_07590, KDHFCO_09030